Pyruvate metabolism in Oribacterium sp. oral taxon 078
Subsystem of Oribacterium sp oral taxon 078 str F0262 (ModelSEED/AGORA2_models), a genome-scale metabolic model of Oribacterium sp. oral taxon 078. It holds 9 reactions and 14 genes.
The model file names no subsystems; reactions are grouped by the subsystem or pathway that their identifiers have in BiGG, VMH, KEGG or MetaCyc, so a group may be only a fragment of its pathway.

- Acetate + ATP ⇌ Acetyl phosphate + ADP in the cytoplasm. acetate kinase (EC 2.7.2.1), encoded by GCWU000341_RS10305.
- Acetyl-CoA + hydrogenphosphate ⇌ Acetyl phosphate + Coenzyme A in the cytoplasm. phosphotransacetylase (EC 2.3.1.8), encoded by GCWU000341_RS10310.
- Acetate + ATP + Coenzyme A → Acetyl-CoA + AMP + Diphosphate in the cytoplasm. Acetyl Coenzyme A Synthetase (EC 6.2.1.1), no gene assigned.
- Acetyl-CoA + Carboxybiotin-carboxyl-carrier protein → Holocarboxylase (biotin covalent bound to Lys residue of apoC) + Malonyl-CoA in the cytoplasm. Acetyl-CoA:carbon-dioxide ligase (ADP-forming) (EC 6.4.1.2), encoded by (GCWU000341_RS01390 or GCWU000341_RS05550) and (GCWU000341_RS01395 or GCWU000341_RS05550).
- Acetyl-CoA + Carbon dioxide + Reduced ferredoxin ⇌ Coenzyme A + Oxidized ferredoxin + proton + Pyruvate in the cytoplasm. Pyruvate-flavodoxin oxidoreductase (EC 1.2.7.-) (EC 1.2.7.1), encoded by GCWU000341_RS10265.
- Coenzyme A + Pyruvate → Acetyl-CoA + Formate in the cytoplasm. pyruvate formate lyase (EC 2.3.1.54), encoded by GCWU000341_RS02045 or GCWU000341_RS02050.
- Carbon dioxide + Nicotinamide adenine dinucleotide - reduced + Succinyl-CoA → 2-Oxoglutarate + Coenzyme A + Nicotinamide adenine dinucleotide in the cytoplasm. 2-Oxogluterate synthase (EC 1.2.4.2, 1.8.1.4, 2.3.1.61), encoded by GCWU000341_RS00330.
- 2 Ferricytochrome c + L-lactate → 2 Ferrocytochrome C + 2 proton + Pyruvate in the cytoplasm. L-Lactate dehydrogenase, irreversible, encoded by GCWU000341_RS04010 or GCWU000341_RS11080 or GCWU000341_RS02025.
- proton + Oxaloacetate → Carbon dioxide + Pyruvate in the cytoplasm. Oxaloacetate Decarboxylase (EC 1.1.1.38, 1.1.1.40, 4.1.1.-, 4.1.1.3), encoded by GCWU000341_RS05530 or GCWU000341_RS05535.

Genes: GCWU000341_RS01390, GCWU000341_RS05550, GCWU000341_RS01395, GCWU000341_RS10305, GCWU000341_RS00330, GCWU000341_RS04010, GCWU000341_RS11080, GCWU000341_RS02025, GCWU000341_RS05530, GCWU000341_RS05535, GCWU000341_RS02045, GCWU000341_RS02050, GCWU000341_RS10265, GCWU000341_RS10310